Pyrimidine synthesis in Citrobacter freundii ATCC 8090 = MTCC 1658
Subsystem of AGORA 1.03 Citrobacter freundii ATCC 8090 = MTCC 1658, a genome-scale metabolic model of Citrobacter freundii ATCC 8090 = MTCC 1658. It holds 25 reactions and 21 genes.

- 2 ATP + L-glutamine + H2O + Bicarbonate → 2 ADP + Carbamoyl phosphate + L-glutamate(1-) + 2 H+ + phosphate in the cytosol. Carbamoyl-Phosphate Synthase (Glutamine-Hydrolysing) (EC 6.3.5.5), encoded by 1006003.3.peg.1300 or 1006003.3.peg.1301.
- L-aspartate(1-) + Carbamoyl phosphate → N-Carbamoyl-L-aspartate + H+ + phosphate in the cytosol. aspartate carbamoyltransferase (EC 2.1.3.2), encoded by 1006003.3.peg.2865.
- (S)-dihydroorotate + H2O ⇌ N-Carbamoyl-L-aspartate + H+ in the cytosol. Dihydroorotase (EC 3.5.2.3), encoded by 1006003.3.peg.886.
- ATP + L-glutamine + H2O + UTP → ADP + CTP + L-glutamate(1-) + 2 H+ + phosphate in the cytosol. CTP Synthase (Glutamine) (EC 6.3.4.2), encoded by 1006003.3.peg.3379 or 1006003.3.peg.3764.
- (S)-dihydroorotate + Ubiquinone-8 → Orotate + Ubiquinol-8 in the cytosol. dihydoorotic acid dehydrogenase (quinone8), encoded by g.23271.CDS.731.
- Orotate + 5-Phospho-alpha-D-ribose 1-diphosphate → Orotidine 5-phosphate + Diphosphate in the cytosol. Orotidine-5-phosphate pyrophosphate phosphoribosyltransferase, encoded by 1006003.3.peg.1484.
- H+ + Orotidine 5-phosphate → CO2 + UMP in the cytosol. Orotidine-5-Phosphate Decarboxylase (EC 4.1.1.23), encoded by 1006003.3.peg.3651.
- (S)-dihydroorotate + Menaquinone 8 → Menaquinol 8 + Orotate in the cytosol. dihydroorotic acid (menaquinone-8), encoded by g.23271.CDS.731.
- (S)-dihydroorotate + Fumarate → Orotate + Succinate in the cytosol. Fumarate dependent DHORD (EC 1.3.98.1), encoded by 1006003.3.peg.988.
- GTP + Thymidine → dTMP + GDP + H+ in the cytosol. thymidine kinase GTPThymidine, no gene assigned.
- ATP + Uridine → ADP + H+ + UMP in the cytosol. Uridine Kinase (ATP:Uridine) (EC 2.7.1.213, 2.7.1.48), encoded by ((g.23271.CDS.4403)) or ((g.23271.CDS.3391)).
- Cytidine + dCTP → CMP + dCDP + H+ in the cytosol. cytidine kinase (dCTP:Cytidine), encoded by ((g.23271.CDS.4403)) or ((g.23271.CDS.3391)).
- Cytidine + dUTP → CMP + dUDP + H+ in the cytosol. cytidine kinase (dUTP:Cytidine), encoded by ((g.23271.CDS.4403)) or ((g.23271.CDS.3391)).
- Cytidine + dATP → CMP + dADP + H+ in the cytosol. cytidine kinase (dATP:Cytidine), encoded by ((g.23271.CDS.4403)) or ((g.23271.CDS.3391)).
- Cytidine + dGTP → CMP + dGDP + H+ in the cytosol. cytidine kinase (dGTP:Cytidine), encoded by ((g.23271.CDS.4403)) or ((g.23271.CDS.3391)).
- Cytidine + dTTP → CMP + dTDP + H+ in the cytosol. cytidine kinase (dTTP:Cytidine), encoded by ((g.23271.CDS.4403)) or ((g.23271.CDS.3391)).
- GTP + Uridine → GDP + H+ + UMP in the cytosol. uridine kinase (GTP:Uridine) (EC 2.7.1.48), encoded by ((g.23271.CDS.4403)) or ((g.23271.CDS.3391)).
- ITP(3-) + Uridine → H+ + IDP(3-) + UMP in the cytosol. Urik3 (EC 2.7.1.48), encoded by ((g.23271.CDS.4403)) or ((g.23271.CDS.3391)).
- Uridine + UTP → H+ + UDP + UMP in the cytosol. uridine kinase (UTP:Uridine), encoded by ((g.23271.CDS.4403)) or ((g.23271.CDS.3391)).
- dCTP + Uridine → dCDP + H+ + UMP in the cytosol. uridine kinase (dCTP:Uridine), encoded by ((g.23271.CDS.4403)) or ((g.23271.CDS.3391)).
- dUTP + Uridine → dUDP + H+ + UMP in the cytosol. uridine kinase (dUTP:Uridine), encoded by ((g.23271.CDS.4403)) or ((g.23271.CDS.3391)).
- dATP + Uridine → dADP + H+ + UMP in the cytosol. uridine kinase (dATP:Uridine), encoded by ((g.23271.CDS.4403)) or ((g.23271.CDS.3391)).
- dGTP + Uridine → dGDP + H+ + UMP in the cytosol. uridine kinase (dGTP:Uridine), encoded by ((g.23271.CDS.4403)) or ((g.23271.CDS.3391)).
- dTTP + Uridine → dTDP + H+ + UMP in the cytosol. uridine kinase (dTTP:Uridine), encoded by ((g.23271.CDS.4403)) or ((g.23271.CDS.3391)).
- alpha-D-Ribose 5-phosphate + uracil ⇌ H2O + Pseudouridine 5-phosphate in the cytosol. yUMP synthetase, encoded by ((g.23271.CDS.3210) and (g.23271.CDS.2879)) or ((g.23271.CDS.3236) and (g.23271.CDS.3843) and (g.23271.CDS.3752) and (g.23271.CDS.618) and (g.23271.CDS.126 or g.23271.CDS.1196) and (g.23271.CDS.4097)).